SRR22360833_bin.1 (ParkinsonLab/Chicken_microbiome): acetylene degradation
Organism: an organism or community that the file does not name
18 reactions and 4 genes.

reaction | equation | compartment | EC | gene rule | PMID
rxn00225_c0: ATP:acetate phosphotransferase | ATP + Acetate ⇌ ADP + Acetylphosphate | cytosol | 2.7.2.1 | k141_169870_3945_2749 | -
rxn00543_c0: Ethanol:NAD+ oxidoreductase | NAD + Ethanol ⇌ H+ + NADH + Acetaldehyde | cytosol | 1.1.1.1 | k141_136342_4696_3563 | -
rxn00763_c0: Glycerol:NAD+ oxidoreductase | NAD + Glycerol ⇌ H+ + NADH + D-Glyceraldehyde | cytosol | 1.1.1.21, 1.1.1.139 | k141_136342_4696_3563 or k141_193690_483_1349 | -
rxn01530_c0: Retinol:NAD+ oxidoreductase | NAD + Retinol ⇌ H+ + NADH + Retinal | cytosol | 1.1.1.1 | k141_136342_4696_3563 | -
rxn01710_c0: Propane-1,3-diol:NAD+ 1-oxidoreductase | H+ + NADH + Propanal ⇌ NAD + Optal | cytosol | 1.1.1.202 | k141_136342_4699_3563 | -
rxn01902_c0: Phenylethylalcohol:NAD+ oxidoreductase | NAD + 2-phenylethanol ⇌ H+ + NADH + alpha-Tolualdehyde | cytosol | 1.1.1.1 | k141_136342_4696_3563 | -
rxn02996_c0: 4-Hydroxyphenylethanol:NAD+ oxidoreductase | NAD + Tyrosol ⇌ H+ + NADH + 4-Hydroxyphenylacetaldehyde | cytosol | 1.1.1.1 | k141_136342_4696_3563 | -
rxn03282_c0: rxn03282 | NAD + 5beta-Cholestane-3alpha,7alpha,26-triol ⇌ H+ + NADH + 3alpha,7alpha-Dihydroxy-5beta-cholestan-26-al | cytosol | 1.1.1.1 | k141_136342_4696_3563 | -
rxn03333_c0: 3,4-Dihydroxyphenylethyleneglycol:NAD+ oxidoreductase | NAD + 3,4-Dihydroxyphenylethyleneglycol ⇌ H+ + NADH + 3,4-Dihydroxymandelaldehyde | cytosol | 1.1.1.1 | k141_136342_4696_3563 | -
rxn03955_c0: 3-Methylbutanol:NAD(P) oxidoreductase | NAD + Isoamyl alcohol ⇌ H+ + NADH + 3-Methylbutanal | cytosol | 1.1.1.1 | k141_136342_4696_3563 | -
rxn04726_c0: 1-hydroxymethylnaphthalene:NAD+ oxidoreductase | NAD + 1-Naphthalenemethanol ⇌ H+ + NADH + 1-Naphthaldehyde | cytosol | 1.1.1.1 | k141_136342_4696_3563 | -
rxn04736_c0: (2-naphthyl)methanol:NAD+ oxidoreductase | NAD + (2-Naphthyl)methanol ⇌ H+ + NADH + 2-Naphthaldehyde | cytosol | 1.1.1.1 | k141_136342_4696_3563 | -
rxn04908_c0: Trichloroethanol:NAD+ oxidoreductase | H+ + NADH + Chloral hydrate → H2O + NAD + Trichloroethanol | cytosol | 1.1.1.1 | k141_136342_4696_3563 | -
rxn11809_c0: alcophosphamide:NAD+ oxidoreductase | H+ + NADH + Aldophosphamide ⇌ NAD + Alcophosphamide | cytosol | 1.1.1.1 | k141_136342_4696_3563 | -
rxn11834_c0: 2-phenyl-1,3-propanediol monocarbamate:NAD+ oxidoreductase | NAD + 2-Phenyl-1,3-propanediol monocarbamate ⇌ H+ + NADH + 3-Carbamoyl-2-phenylpropionaldehyde | cytosol | 1.1.1.1 | k141_136342_4696_3563 | -
rxn11838_c0: 4-hydroxy-5-phenyltetrahydro-1,3-oxazin-2-one:NAD+ oxidoreductase | NAD + 4-Hydroxy-5-phenyltetrahydro-1,3-oxazin-2-one ⇌ H+ + NADH + 5-Phenyl-1,3-oxazinane-2,4-dione | cytosol | 1.1.1.1 | k141_136342_4696_3563 | -
rxn14054_c0: trans-3-Chloro-2-propene-1-ol:NAD+ oxidoreductase | NAD + trans-3-Chloro-2-propene-1-ol ⇌ H+ + NADH + 3-Chloroallyl aldehyde | cytosol | 1.1.1.1 | k141_136342_4696_3563 | -
rxn14089_c0: cis-3-Chloro-2-propene-1-ol:NAD+ oxidoreductase | NAD + cis-3-Chloro-2-propene-1-ol ⇌ H+ + NADH + cis-3-Chloroallyl aldehyde | cytosol | 1.1.1.1 | k141_136342_4696_3563 | -